One subsystem of AGORA2 Bacteroides vulgatus ERR1203951, a genome-scale metabolic model of Bacteroides vulgatus ERR1203951, version 2.01: 20 reactions and 23 genes.

1. aspartate kinase, irreversible
   L-aspartate + ATP -> 4-Phospho-L-aspartate + ADP  (cytosol)
   Genes: ERR1203951.contigs.RAST.CDS.3161 or ERR1203951.contigs.RAST.CDS.2209 or ERR1203951.contigs.RAST.CDS.135

2. aspartate-semialdehyde dehydrogenase, EC 1.2.1.11
   L-Aspartate 4-semialdehyde + NADP+ + phosphate <-> 4-Phospho-L-aspartate + H+ + NADPH  (cytosol)
   Genes: ERR1203951.contigs.RAST.CDS.1012
   MetaNetX MNXR832

3. Choline sulfate sulfohydrolase, EC 3.1.6.6
   Choline sulfate + H2O -> Choline + H+ + sulfate  (cytosol)
   Genes: ERR1203951.contigs.RAST.CDS.857 or ERR1203951.contigs.RAST.CDS.2701
   MetaNetX MNXR1156

4. glycerate dehydrogenase, EC 1.1.1.29
   H+ + 3-hydroxypyruvate + NADH <-> D-glycerate + NAD+  (cytosol)
   Genes: ERR1203951.contigs.RAST.CDS.2845
   MetaNetX MNXR2769

5. Glycerate dehydrogenase (NADP), EC 1.1.1.79, 1.1.1.81
   H+ + 3-hydroxypyruvate + NADPH <-> D-glycerate + NADP+  (cytosol)
   Genes: ERR1203951.contigs.RAST.CDS.2845
   MetaNetX MNXR3016

6. homoserine dehydrogenase (NADH), EC 1.1.1.3
   L-homoserine + NAD+ <-> L-Aspartate 4-semialdehyde + H+ + NADH  (cytosol)
   Genes: ERR1203951.contigs.RAST.CDS.135
   MetaNetX MNXR3044

7. homoserine dehydrogenase (NADPH), EC 1.1.1.3
   L-homoserine + NADP+ <-> L-Aspartate 4-semialdehyde + H+ + NADPH  (cytosol)
   Genes: ERR1203951.contigs.RAST.CDS.135
   MetaNetX MNXR3045

8. homoserine kinase, EC 2.7.1.39
   ATP + L-homoserine -> ADP + H+ + O-phosphonato-L-homoserine(2-)  (cytosol)
   Rhea 13988; KEGG R01771; MetaNetX MNXR100737

9. Threonine Synthase, EC 4.2.3.1
   H2O + O-phosphonato-L-homoserine(2-) -> phosphate + L-threonine  (cytosol)
   Genes: ERR1203951.contigs.RAST.CDS.137
   KEGG R01466; MetaNetX MNXR104846

10. Threonine aldolase
   L-threonine -> Acetaldehyde + Glycine  (cytosol)
   Genes: ERR1203951.contigs.RAST.CDS.339

11. glycine-cleavage complex, EC 1.4.4.2
   Glycine + H+ + Lipoylprotein -> S-Aminomethyldihydrolipoylprotein + CO2  (cytosol)
   Genes: ERR1203951.contigs.RAST.CDS.4370
   MetaNetX MNXR55549

12. glycine cleavage complex, EC 2.1.2.10
   S-Aminomethyldihydrolipoylprotein + 5,6,7,8-Tetrahydrofolate -> Dihydrolipolprotein + 5,10-Methylenetetrahydrofolate + Ammonium  (cytosol)
   Genes: ERR1203951.contigs.RAST.CDS.433 and ERR1203951.contigs.RAST.CDS.811
   MetaNetX MNXR82977

13. glycine-cleavage complex, EC 1.8.1.4
   Dihydrolipolprotein + NAD+ -> H+ + Lipoylprotein + NADH  (cytosol)
   Genes: ERR1203951.contigs.RAST.CDS.1899 or (ERR1203951.contigs.RAST.CDS.4370 and ERR1203951.contigs.RAST.CDS.433) or (unknown gene and ERR1203951.contigs.RAST.CDS.433 and unknown gene)
   MetaNetX MNXR2572

14. Glycine Hydroxymethyltransferase, Reversible, EC 2.1.2.1
   L-serine + 5,6,7,8-Tetrahydrofolate <-> Glycine + H2O + 5,10-Methylenetetrahydrofolate  (cytosol)
   Genes: ERR1203951.contigs.RAST.CDS.3245
   Rhea 15484; KEGG R00945; MetaNetX MNXR100142

15. glycine C-acetyltransferase, EC 2.3.1.29
   Acetyl-CoA + Glycine <-> L-2-amino-3-oxobutanoic acid + CoA  (cytosol)
   Genes: ERR1203951.contigs.RAST.CDS.2639 or ERR1203951.contigs.RAST.CDS.1275 or ERR1203951.contigs.RAST.CDS.1559
   MetaNetX MNXR69171

16. L-threonine dehydrogenase, EC 1.1.1.103
   NAD+ + L-threonine -> L-2-amino-3-oxobutanoic acid + H+ + NADH  (cytosol)
   Genes: ERR1203951.contigs.RAST.CDS.2641
   MetaNetX MNXR69968

17. L-Threonine Deaminase, EC 4.3.1.19
   L-threonine -> 2-Oxobutanoate + Ammonium  (cytosol)
   Genes: ERR1203951.contigs.RAST.CDS.2957
   KEGG R00996; MetaNetX MNXR104714

18. 3-Phospho-D-glycerateNAD+ 2-oxidoreductase, EC 1.1.1.95
   3-Phospho-D-glycerate + NAD+ <-> 3-phosphonatooxypyruvate(3-) + H+ + NADH  (cytosol)
   Genes: ERR1203951.contigs.RAST.CDS.3139 or ERR1203951.contigs.RAST.CDS.2974
   MetaNetX MNXR4184

19. Phosphoserine Transaminase, EC 2.6.1.52
   3-phosphonatooxypyruvate(3-) + L-glutamate -> 2-Oxoglutarate + O-Phospho-L-serine  (cytosol)
   Genes: ERR1203951.contigs.RAST.CDS.3138
   Rhea 14332; KEGG R04173; MetaNetX MNXR103225

20. Phosphoserine Phosphatase (L-Serine), EC 3.1.3.3
   H2O + O-Phospho-L-serine -> phosphate + L-serine  (cytosol)
   Genes: ERR1203951.contigs.RAST.CDS.5081
   Rhea 21211; KEGG R00582; MetaNetX MNXR103260

Genes: ERR1203951.contigs.RAST.CDS.1012, ERR1203951.contigs.RAST.CDS.3161, ERR1203951.contigs.RAST.CDS.2209, ERR1203951.contigs.RAST.CDS.135, ERR1203951.contigs.RAST.CDS.857, ERR1203951.contigs.RAST.CDS.2701, ERR1203951.contigs.RAST.CDS.4370, ERR1203951.contigs.RAST.CDS.433, ERR1203951.contigs.RAST.CDS.811, ERR1203951.contigs.RAST.CDS.1899, ERR1203951.contigs.RAST.CDS.3245, ERR1203951.contigs.RAST.CDS.2639, ERR1203951.contigs.RAST.CDS.1275, ERR1203951.contigs.RAST.CDS.1559, ERR1203951.contigs.RAST.CDS.2845, ERR1203951.contigs.RAST.CDS.3139, ERR1203951.contigs.RAST.CDS.2974, ERR1203951.contigs.RAST.CDS.3138, ERR1203951.contigs.RAST.CDS.5081, ERR1203951.contigs.RAST.CDS.339, ERR1203951.contigs.RAST.CDS.2641, ERR1203951.contigs.RAST.CDS.2957, ERR1203951.contigs.RAST.CDS.137

Subsystem: Glycine, serine, alanine, and threonine metabolism